ecYeast7_proteomics (DD-DeCaF/model): Transport (part 26 of 27)
Organism: Saccharomyces cerevisiae S288C
4697 reactions and 133 genes.
The model file names no subsystems; reactions are grouped by the subsystem or pathway that their identifiers have in BiGG, VMH, KEGG or MetaCyc, so a group may be only a fragment of its pathway.

4215. arm_r_1270
   H+ [extracellular] + thiamine [extracellular] → pmet_r_1270 [cytoplasm]

4216. r_1033No1
   6.79995e-09 prot_P24031 [cytoplasm] + H2O [extracellular] + TMP [extracellular] → phosphate [extracellular] + thiamine [extracellular]

4217. arm_r_1037
   hydrogen peroxide [nucleus] + TRX1 [nucleus] → pmet_r_1037 [cytoplasm]

4218. r_1037No1
   pmet_r_1037 [cytoplasm] + 2.90259e-07 prot_P22803 [cytoplasm] + 2.90259e-07 prot_P40553 [cytoplasm] → 2 H2O [nucleus] + TRX1 disulphide [nucleus]

4219. r_1037No2
   pmet_r_1037 [cytoplasm] + 2.90259e-07 prot_P22217 [cytoplasm] + 2.90259e-07 prot_P40553 [cytoplasm] → 2 H2O [nucleus] + TRX1 disulphide [nucleus]

4220. r_1041No1
   6.80828e-08 prot_P16120 [lipid particle] + H2O [cytoplasm] + O-phospho-L-homoserine [cytoplasm] → L-threonine [cytoplasm] + phosphate [cytoplasm]

4221. threonine transport (r_2072)
   L-threonine [cytoplasm] → L-threonine [mitochondrion]

4222. r_0693No1
   9.67867e-07 prot_P00927 [cytoplasm] + L-threonine [mitochondrion] → 2-oxobutanoate [mitochondrion] + ammonium [mitochondrion]

4223. 2-oxobutanoate transporter (reversible) (r_1585_REV)
   2-oxobutanoate [mitochondrion] → 2-oxobutanoate [cytoplasm]

4224. 2-oxobutanoate transporter (r_1585)
   2-oxobutanoate [cytoplasm] → 2-oxobutanoate [mitochondrion]

4225. r_1043No1
   8.3668e-05 prot_P07236 [cytoplasm] + ATP [mitochondrion] + L-threonine [mitochondrion] + tRNA(Thr), mitchondrial [mitochondrion] → AMP [mitochondrion] + diphosphate [mitochondrion] + Thr-tRNA(Thr) [mitochondrion]

4226. L-threonine transport (reversible) (r_1218_REV)
   H+ [cytoplasm] + L-threonine [cytoplasm] → H+ [extracellular] + L-threonine [extracellular]
   Genes: TAT1 or AGP1 or BAP3 or GNP1 or GAP1

4227. L-threonine transport (r_1218)
   H+ [extracellular] + L-threonine [extracellular] → H+ [cytoplasm] + L-threonine [cytoplasm]
   Genes: TAT1 or AGP1 or BAP3 or GNP1 or GAP1

4228. r_1051No2
   pmet_r_1051 [cytoplasm] + 1.90259e-05 prot_P31688 [endoplasmic reticulum membrane] + 1.90259e-05 prot_P38426 [endoplasmic reticulum membrane] + 1.90259e-05 prot_Q00764 [endoplasmic reticulum membrane] → phosphate [cytoplasm] + trehalose [cytoplasm]

4229. trehalose transporter (r_2079)
   H+ [cytoplasm] + trehalose [cytoplasm] → H+ [extracellular] + trehalose [extracellular]
   Genes: MAL11

4230. trehalose transporter (reversible) (r_2079_REV)
   H+ [extracellular] + trehalose [extracellular] → H+ [cytoplasm] + trehalose [cytoplasm]
   Genes: MAL11

4231. trehalose vacuolar transport (r_2080)
   trehalose [cytoplasm] → trehalose [vacuole]

4232. trehalose vacuolar transport (reversible) (r_2080_REV)
   trehalose [vacuole] → trehalose [cytoplasm]

4233. r_0194No1
   8.82151e-06 prot_P32356 [endoplasmic reticulum membrane] + H2O [cytoplasm] + trehalose [cytoplasm] → 2 D-glucose [cytoplasm]

4234. r_0193No1
   4.19604e-07 prot_P48016 [lipid particle] + H2O [vacuole] + trehalose [vacuole] → 2 D-glucose [vacuole]

4235. r_3224No1
   3.33467e-07 prot_Q05521 [cytoplasm] + H2O [vacuolar membrane] + 1,2-diacylglycerol 3-diphosphate (1-16:0, 2-16:1) [vacuolar membrane] → phosphatidate (1-16:0, 2-16:1) [vacuolar membrane] + phosphate [vacuolar membrane] + H+ [vacuolar membrane]

4236. r_3225No1
   3.33467e-07 prot_Q05521 [cytoplasm] + H2O [vacuolar membrane] + 1,2-diacylglycerol 3-diphosphate (1-16:1, 2-16:1) [vacuolar membrane] → phosphate [vacuolar membrane] + phosphatidate (1-16:1, 2-16:1) [vacuolar membrane] + H+ [vacuolar membrane]

4237. r_3226No1
   3.33467e-07 prot_Q05521 [cytoplasm] + H2O [vacuolar membrane] + 1,2-diacylglycerol 3-diphosphate (1-18:0, 2-16:1) [vacuolar membrane] → phosphate [vacuolar membrane] + phosphatidate (1-18:0, 2-16:1) [vacuolar membrane] + H+ [vacuolar membrane]

4238. r_3227No1
   3.33467e-07 prot_Q05521 [cytoplasm] + H2O [vacuolar membrane] + 1,2-diacylglycerol 3-diphosphate (1-18:1, 2-16:1) [vacuolar membrane] → phosphate [vacuolar membrane] + phosphatidate (1-18:1, 2-16:1) [vacuolar membrane] + H+ [vacuolar membrane]

4239. r_3228No1
   3.33467e-07 prot_Q05521 [cytoplasm] + H2O [vacuolar membrane] + 1,2-diacylglycerol 3-diphosphate (1-16:0, 2-18:1) [vacuolar membrane] → phosphate [vacuolar membrane] + phosphatidate (1-16:0, 2-18:1) [vacuolar membrane] + H+ [vacuolar membrane]

4240. r_3229No1
   3.33467e-07 prot_Q05521 [cytoplasm] + H2O [vacuolar membrane] + 1,2-diacylglycerol 3-diphosphate (1-16:1, 2-18:1) [vacuolar membrane] → phosphate [vacuolar membrane] + phosphatidate (1-16:1, 2-18:1) [vacuolar membrane] + H+ [vacuolar membrane]

4241. r_3230No1
   3.33467e-07 prot_Q05521 [cytoplasm] + H2O [vacuolar membrane] + 1,2-diacylglycerol 3-diphosphate (1-18:0, 2-18:1) [vacuolar membrane] → phosphate [vacuolar membrane] + phosphatidate (1-18:0, 2-18:1) [vacuolar membrane] + H+ [vacuolar membrane]

4242. r_3231No1
   3.33467e-07 prot_Q05521 [cytoplasm] + H2O [vacuolar membrane] + 1,2-diacylglycerol 3-diphosphate (1-18:1, 2-18:1) [vacuolar membrane] → phosphate [vacuolar membrane] + phosphatidate (1-18:1, 2-18:1) [vacuolar membrane] + H+ [vacuolar membrane]

4243. r_3232No1
   3.33467e-07 prot_Q04396 [cytoplasm] + H2O [golgi membrane] + 1,2-diacylglycerol 3-diphosphate (1-16:0, 2-16:1) [golgi membrane] → phosphatidate (1-16:0, 2-16:1) [golgi membrane] + phosphate [golgi membrane] + H+ [golgi membrane]

4244. r_3233No1
   3.33467e-07 prot_Q04396 [cytoplasm] + H2O [golgi membrane] + 1,2-diacylglycerol 3-diphosphate (1-16:1, 2-16:1) [golgi membrane] → phosphate [golgi membrane] + phosphatidate (1-16:1, 2-16:1) [golgi membrane] + H+ [golgi membrane]

4245. r_3234No1
   3.33467e-07 prot_Q04396 [cytoplasm] + H2O [golgi membrane] + 1,2-diacylglycerol 3-diphosphate (1-18:0, 2-16:1) [golgi membrane] → phosphate [golgi membrane] + phosphatidate (1-18:0, 2-16:1) [golgi membrane] + H+ [golgi membrane]

4246. r_3235No1
   3.33467e-07 prot_Q04396 [cytoplasm] + H2O [golgi membrane] + 1,2-diacylglycerol 3-diphosphate (1-18:1, 2-16:1) [golgi membrane] → phosphate [golgi membrane] + phosphatidate (1-18:1, 2-16:1) [golgi membrane] + H+ [golgi membrane]

4247. r_3236No1
   3.33467e-07 prot_Q04396 [cytoplasm] + H2O [golgi membrane] + 1,2-diacylglycerol 3-diphosphate (1-16:0, 2-18:1) [golgi membrane] → phosphate [golgi membrane] + phosphatidate (1-16:0, 2-18:1) [golgi membrane] + H+ [golgi membrane]

4248. r_3237No1
   3.33467e-07 prot_Q04396 [cytoplasm] + H2O [golgi membrane] + 1,2-diacylglycerol 3-diphosphate (1-16:1, 2-18:1) [golgi membrane] → phosphate [golgi membrane] + phosphatidate (1-16:1, 2-18:1) [golgi membrane] + H+ [golgi membrane]

4249. r_3238No1
   3.33467e-07 prot_Q04396 [cytoplasm] + H2O [golgi membrane] + 1,2-diacylglycerol 3-diphosphate (1-18:0, 2-18:1) [golgi membrane] → phosphate [golgi membrane] + phosphatidate (1-18:0, 2-18:1) [golgi membrane] + H+ [golgi membrane]

4250. r_3239No1
   3.33467e-07 prot_Q04396 [cytoplasm] + H2O [golgi membrane] + 1,2-diacylglycerol 3-diphosphate (1-18:1, 2-18:1) [golgi membrane] → phosphate [golgi membrane] + phosphatidate (1-18:1, 2-18:1) [golgi membrane] + H+ [golgi membrane]

4251. r_3244No1
   3.33467e-07 prot_Q05521 [cytoplasm] + H2O [vacuolar membrane] + 1-acyl-sn-glycerol 3-phosphate (16:0) [vacuolar membrane] → phosphate [vacuolar membrane] + 1-monoglyceride (16:0) [vacuolar membrane]

4252. r_3245No1
   3.33467e-07 prot_Q05521 [cytoplasm] + H2O [vacuolar membrane] + 1-acyl-sn-glycerol 3-phosphate (16:1) [vacuolar membrane] → phosphate [vacuolar membrane] + 1-monoglyceride (16:1) [vacuolar membrane]

4253. r_3246No1
   3.33467e-07 prot_Q05521 [cytoplasm] + H2O [vacuolar membrane] + 1-acyl-sn-glycerol 3-phosphate (18:0) [vacuolar membrane] → phosphate [vacuolar membrane] + 1-monoglyceride (18:0) [vacuolar membrane]

4254. r_3247No1
   3.33467e-07 prot_Q05521 [cytoplasm] + H2O [vacuolar membrane] + 1-acyl-sn-glycerol 3-phosphate (18:1) [vacuolar membrane] → phosphate [vacuolar membrane] + 1-monoglyceride (18:1) [vacuolar membrane]

4255. r_3248No1
   3.33467e-07 prot_Q04396 [cytoplasm] + H2O [golgi membrane] + 1-acyl-sn-glycerol 3-phosphate (16:0) [golgi membrane] → phosphate [golgi membrane] + 1-monoglyceride (16:0) [golgi membrane]

4256. r_3249No1
   3.33467e-07 prot_Q04396 [cytoplasm] + H2O [golgi membrane] + 1-acyl-sn-glycerol 3-phosphate (16:1) [golgi membrane] → phosphate [golgi membrane] + 1-monoglyceride (16:1) [golgi membrane]

4257. r_3250No1
   3.33467e-07 prot_Q04396 [cytoplasm] + H2O [golgi membrane] + 1-acyl-sn-glycerol 3-phosphate (18:0) [golgi membrane] → phosphate [golgi membrane] + 1-monoglyceride (18:0) [golgi membrane]

4258. r_3251No1
   3.33467e-07 prot_Q04396 [cytoplasm] + H2O [golgi membrane] + 1-acyl-sn-glycerol 3-phosphate (18:1) [golgi membrane] → phosphate [golgi membrane] + 1-monoglyceride (18:1) [golgi membrane]

4259. r_3304No1
   5.17277e-08 prot_P54857 [cytoplasm] + H2O [mitochondrion] + diglyceride (1-16:0, 2-18:1) [mitochondrion] → H+ [mitochondrion] + 1-monoglyceride (16:0) [mitochondrion] + oleate [mitochondrion]

4260. r_3305No1
   5.17277e-08 prot_P54857 [cytoplasm] + H2O [mitochondrion] + diglyceride (1-16:1, 2-18:1) [mitochondrion] → H+ [mitochondrion] + oleate [mitochondrion] + 1-monoglyceride (16:1) [mitochondrion]

4261. r_3306No1
   5.17277e-08 prot_P54857 [cytoplasm] + H2O [mitochondrion] + diglyceride (1-18:0, 2-18:1) [mitochondrion] → H+ [mitochondrion] + oleate [mitochondrion] + 1-monoglyceride (18:0) [mitochondrion]

4262. r_3307No1
   5.17277e-08 prot_P54857 [cytoplasm] + H2O [mitochondrion] + diglyceride (1-18:1, 2-18:1) [mitochondrion] → H+ [mitochondrion] + oleate [mitochondrion] + 1-monoglyceride (18:1) [mitochondrion]

4263. r_4042No1
   8.68056e-06 prot_A0A023PXM7 [cytoplasm] + raffinose [extracellular] → D-fructose [extracellular] + melibiose [extracellular]

4264. arm_r_1177
   H+ [extracellular] + myo-inositol [extracellular] → pmet_r_1177 [cytoplasm]

4265. r_0204_REVNo1
   6.31313e-05 prot_P49775 [endoplasmic reticulum membrane] + 2 ADP [cytoplasm] + 2 H+ [cytoplasm] → H2O [cytoplasm] + P(1),P(4)-bis(5'-adenosyl) tetraphosphate [cytoplasm]

4266. r_0204No1
   6.31313e-05 prot_P49775 [endoplasmic reticulum membrane] + H2O [cytoplasm] + P(1),P(4)-bis(5'-adenosyl) tetraphosphate [cytoplasm] → 2 ADP [cytoplasm] + 2 H+ [cytoplasm]

4267. r_0366_REVNo1
   pmet_r_0366_REV [cytoplasm] + 3.91236e-06 prot_P00924 [lipid particle] → 2-phospho-D-glyceric acid [cytoplasm]

4268. arm_r_0366
   2-phospho-D-glyceric acid [cytoplasm] → pmet_r_0366 [lipid particle]

4269. r_0366No1
   pmet_r_0366 [lipid particle] + 3.91236e-06 prot_P00924 [lipid particle] → H2O [cytoplasm] + phosphoenolpyruvate [cytoplasm]

4270. r_0366No2
   pmet_r_0366 [lipid particle] + 3.91236e-06 prot_P00925 [lipid particle] → H2O [cytoplasm] + phosphoenolpyruvate [cytoplasm]

4271. r_0893_REVNo1
   4.82253e-07 prot_P00950 [lipid particle] + 2-phospho-D-glyceric acid [cytoplasm] → 3-phosphoglycerate [cytoplasm]

4272. r_0893No1
   4.82253e-07 prot_P00950 [lipid particle] + 3-phosphoglycerate [cytoplasm] → 2-phospho-D-glyceric acid [cytoplasm]

4273. r_0366_REVNo2
   pmet_r_0366_REV [cytoplasm] + 3.91236e-06 prot_P00925 [lipid particle] → 2-phospho-D-glyceric acid [cytoplasm]

4274. draw_prot_A0A0A7NYF6
   58.7976 prot_pool [cytoplasm] → prot_A0A0A7NYF6 [endoplasmic reticulum membrane]

4275. draw_prot_A0A0A7NYF9
   28.5669 prot_pool [cytoplasm] → prot_A0A0A7NYF9 [endoplasmic reticulum membrane]

4276. draw_prot_A0A0A7NYK0
   43.6555 prot_pool [cytoplasm] → prot_A0A0A7NYK0 [mitochondrion]

4277. draw_prot_A0A0A7P052
   29.0988 prot_pool [cytoplasm] → prot_A0A0A7P052 [endoplasmic reticulum membrane]

4278. draw_prot_A0A0A7P075
   7.75937 prot_pool [cytoplasm] → prot_A0A0A7P075 [endoplasmic reticulum membrane]

4279. draw_prot_A0A0A7P087
   30.3594 prot_pool [cytoplasm] → prot_A0A0A7P087 [lipid particle]

4280. draw_prot_A0A0A7P362
   5.82221 prot_pool [cytoplasm] → prot_A0A0A7P362 [endoplasmic reticulum membrane]

4281. draw_prot_P00572
   24.6871 prot_pool [cytoplasm] → prot_P00572 [lipid particle]

4282. r_0363No1
   3.1211e-05 prot_P00572 [lipid particle] + ATP [cytoplasm] + dTMP [cytoplasm] → ADP [cytoplasm] + dTDP [cytoplasm]

4283. draw_prot_P00635
   52.8578 prot_pool [cytoplasm] → prot_P00635 [nucleus]

4284. draw_prot_P00890
   53.3595 prot_pool [cytoplasm] → prot_P00890 [cell envelope]

4285. draw_prot_P05030
   99.6184 prot_pool [cytoplasm] → prot_P05030 [endoplasmic reticulum membrane]

4286. draw_prot_P06115
   64.5825 prot_pool [cytoplasm] → prot_P06115 [cell envelope]

4287. r_0255No1
   9.81547e-11 prot_P06115 [cell envelope] + 2 hydrogen peroxide [cytoplasm] → 2 H2O [cytoplasm] + oxygen [cytoplasm]

4288. draw_prot_P06776
   60.9991 prot_pool [cytoplasm] → prot_P06776 [golgi]

4289. r_0033No2
   pmet_r_0033 [cytoplasm] + 4.16458e-07 prot_P06776 [golgi] → AMP [cytoplasm] + H+ [cytoplasm]

4290. r_0034No1
   4.16458e-07 prot_P06776 [golgi] + 3',5'-cyclic dAMP [cytoplasm] + H2O [cytoplasm] → dAMP [cytoplasm] + H+ [cytoplasm]

4291. r_0035No1
   4.16458e-07 prot_P06776 [golgi] + 3',5'-cyclic IMP [cytoplasm] + H2O [cytoplasm] → H+ [cytoplasm] + IMP [cytoplasm]

4292. r_0036No1
   4.16458e-07 prot_P06776 [golgi] + 3',5'-cyclic GMP [cytoplasm] + H2O [cytoplasm] → GMP [cytoplasm] + H+ [cytoplasm]

4293. r_0037No1
   4.16458e-07 prot_P06776 [golgi] + 3',5'-cyclic CMP [cytoplasm] + H2O [cytoplasm] → CMP [cytoplasm] + H+ [cytoplasm]

4294. draw_prot_P08004
   129.869 prot_pool [cytoplasm] → prot_P08004 [cell envelope]

4295. draw_prot_P08678
   227.832 prot_pool [cytoplasm] → prot_P08678 [golgi]

4296. r_0147No1
   2.35405e-07 prot_P08678 [golgi] + ATP [cytoplasm] → 3',5'-cyclic AMP [cytoplasm] + diphosphate [cytoplasm]

4297. draw_prot_P08679
   51.4128 prot_pool [cytoplasm] → prot_P08679 [cell envelope]

4298. draw_prot_P0C2J3
   202.12 prot_pool [cytoplasm] → prot_P0C2J3 [lipid particle]

4299. r_0073No1
   pmet_r_0073 [lipid particle] + 6.99692e-05 prot_P0C2J3 [lipid particle] → 2 H+ [cytoplasm] + myo-inositol hexakisphosphate [cytoplasm] + phosphate [cytoplasm]

4300. r_0092No1
   pmet_r_0092 [mitochondrion] + 6.99692e-05 prot_P0C2J3 [lipid particle] → 2 H+ [cytoplasm] + myo-inositol hexakisphosphate [cytoplasm] + phosphate [cytoplasm]

4301. r_0073_REVNo1
   pmet_r_0073_REV [cytoplasm] + 6.99692e-05 prot_P0C2J3 [lipid particle] → 4-diphospho-1D-myo-inositol pentakisphosphate [cytoplasm] + H2O [cytoplasm]

4302. arm_r_0073
   4-diphospho-1D-myo-inositol pentakisphosphate [cytoplasm] + H2O [cytoplasm] → pmet_r_0073 [lipid particle]

4303. r_0073No2
   pmet_r_0073 [lipid particle] + 0.000347222 prot_Q99321 [lipid particle] → 2 H+ [cytoplasm] + myo-inositol hexakisphosphate [cytoplasm] + phosphate [cytoplasm]

4304. r_0074No1
   0.00925926 prot_Q12494 [lipid particle] + 4-diphospho-1D-myo-inositol pentakisphosphate [cytoplasm] + ATP [cytoplasm] + 2 H+ [cytoplasm] → 4,5-bis(diphospho)-1D-myo-inositol tetrakisphosphate [cytoplasm] + ADP [cytoplasm] + H2O [cytoplasm]

4305. r_0092_REVNo1
   pmet_r_0092_REV [cytoplasm] + 6.99692e-05 prot_P0C2J3 [lipid particle] → 6-diphospho-1D-myo-inositol pentakisphosphate [cytoplasm] + H2O [cytoplasm]

4306. arm_r_0092
   6-diphospho-1D-myo-inositol pentakisphosphate [cytoplasm] + H2O [cytoplasm] → pmet_r_0092 [mitochondrion]

4307. r_0092No2
   pmet_r_0092 [mitochondrion] + 0.000347222 prot_Q99321 [lipid particle] → 2 H+ [cytoplasm] + myo-inositol hexakisphosphate [cytoplasm] + phosphate [cytoplasm]

4308. r_0093No1
   0.00925926 prot_Q12494 [lipid particle] + 6-diphospho-1D-myo-inositol pentakisphosphate [cytoplasm] + ATP [cytoplasm] + 2 H+ [cytoplasm] → 5,6-bis(diphospho)-1D-myo-inositol tetrakisphosphate [cytoplasm] + ADP [cytoplasm] + H2O [cytoplasm]

4309. draw_prot_P0C5K9
   3.40109 prot_pool [cytoplasm] → prot_P0C5K9 [cell envelope]

4310. r_0306No1
   pmet_r_0306 [cell envelope] + 1.98413e-05 prot_P0C5K9 [cell envelope] → ADP [cytoplasm] + CTP [cytoplasm] + 2 H+ [cytoplasm] + L-glutamate [cytoplasm] + phosphate [cytoplasm]

4311. draw_prot_P0C5Q3
   5.70403 prot_pool [cytoplasm] → prot_P0C5Q3 [lipid particle]

4312. draw_prot_P0CW40
   68.6978 prot_pool [cytoplasm] → prot_P0CW40 [lipid particle]

4313. draw_prot_P0CW41
   68.6978 prot_pool [cytoplasm] → prot_P0CW41 [endoplasmic reticulum membrane]

4314. draw_prot_P14180
   109.88 prot_pool [cytoplasm] → prot_P14180 [cell envelope]

4315. draw_prot_P15179
   75.4599 prot_pool [cytoplasm] → prot_P15179 [endoplasmic reticulum membrane]

4316. draw_prot_P15202
   58.5548 prot_pool [cytoplasm] → prot_P15202 [cell envelope]

4317. r_0256No1
   9.81547e-11 prot_P15202 [cell envelope] + 2 hydrogen peroxide [peroxisome] → 2 H2O [peroxisome] + oxygen [peroxisome]

4318. draw_prot_P19657
   102.171 prot_pool [cytoplasm] → prot_P19657 [endoplasmic reticulum membrane]

4319. draw_prot_P22007
   48.1895 prot_pool [cytoplasm] → prot_P22007 [cell envelope]

4320. r_0249No1
   0.000816993 prot_P22007 [cell envelope] + 0.000816993 prot_P29703 [cell envelope] + 4-hydroxybenzoate [cytoplasm] + nonaprenyl diphosphate [cytoplasm] → diphosphate [cytoplasm] + 2 H+ [cytoplasm] + nonaprenyl 4-hydroxybenzoate [cytoplasm]

4321. r_0249_REVNo1
   0.000816993 prot_P22007 [cell envelope] + 0.000816993 prot_P29703 [cell envelope] + diphosphate [cytoplasm] + 2 H+ [cytoplasm] + nonaprenyl 4-hydroxybenzoate [cytoplasm] → 4-hydroxybenzoate [cytoplasm] + nonaprenyl diphosphate [cytoplasm]

4322. 4-hydroxybenzoate transport (r_1611)
   4-hydroxybenzoate [cytoplasm] → 4-hydroxybenzoate [mitochondrion]

4323. 4-hydroxybenzoate transport (reversible) (r_1611_REV)
   4-hydroxybenzoate [mitochondrion] → 4-hydroxybenzoate [cytoplasm]

4324. r_0555No1
   3.30688e-05 prot_P32378 [cytoplasm] + 4-hydroxybenzoate [mitochondrion] + hexaprenyl diphosphate [mitochondrion] → 3-hexaprenyl-4-hydroxybenzoic acid [mitochondrion] + diphosphate [mitochondrion]

4325. 3-octaprenyl-4-hydroxybenzoate transport (reversible) (r_1601_REV)
   3-hexaprenyl-4-hydroxybenzoic acid [mitochondrion] → 3-hexaprenyl-4-hydroxybenzoic acid [cytoplasm]

4326. 3-octaprenyl-4-hydroxybenzoate transport (r_1601)
   3-hexaprenyl-4-hydroxybenzoic acid [cytoplasm] → 3-hexaprenyl-4-hydroxybenzoic acid [mitochondrion]

4327. draw_prot_P22108
   36.8404 prot_pool [cytoplasm] → prot_P22108 [endoplasmic reticulum membrane]

4328. r_0222No1
   2.89352e-06 prot_P22108 [endoplasmic reticulum membrane] + ADP [cytoplasm] + ATP [cytoplasm] + H+ [cytoplasm] → P(1),P(4)-bis(5'-adenosyl) tetraphosphate [cytoplasm] + phosphate [cytoplasm]

4329. draw_prot_P25335
   38.7133 prot_pool [cytoplasm] → prot_P25335 [endoplasmic reticulum membrane]

4330. draw_prot_P26364
   25.1937 prot_pool [cytoplasm] → prot_P26364 [golgi]

4331. r_0149No1
   3.08642e-06 prot_P26364 [golgi] + AMP [mitochondrion] + ATP [mitochondrion] → 2 ADP [mitochondrion]

4332. r_0150No1
   3.29785e-07 prot_P26364 [golgi] + AMP [mitochondrion] + GTP [mitochondrion] → ADP [mitochondrion] + GDP [mitochondrion]

4333. r_0150_REVNo1
   2.94568e-07 prot_P26364 [golgi] + ADP [mitochondrion] + GDP [mitochondrion] → AMP [mitochondrion] + GTP [mitochondrion]

4334. draw_prot_P26725
   50.8354 prot_pool [cytoplasm] → prot_P26725 [endoplasmic reticulum membrane]

4335. draw_prot_P27809
   51.386 prot_pool [cytoplasm] → prot_P27809 [endoplasmic reticulum membrane]

4336. draw_prot_P28496
   48.9915 prot_pool [cytoplasm] → prot_P28496 [cell envelope]

4337. draw_prot_P29465
   131.6 prot_pool [cytoplasm] → prot_P29465 [cell envelope]

4338. draw_prot_P31382
   86.8689 prot_pool [cytoplasm] → prot_P31382 [lipid particle]

4339. draw_prot_P32352
   24.8953 prot_pool [cytoplasm] → prot_P32352 [cell envelope]

4340. draw_prot_P32375
   50.1258 prot_pool [cytoplasm] → prot_P32375 [endoplasmic reticulum membrane]

4341. draw_prot_P32462
   50.6149 prot_pool [cytoplasm] → prot_P32462 [cell envelope]

4342. r_0231No1
   2.13347e-06 prot_P32462 [cell envelope] + 4,4-dimethyl-5alpha-cholesta-8,14,24-trien-3beta-ol [cytoplasm] + H+ [cytoplasm] + NADPH [cytoplasm] → 14-demethyllanosterol [cytoplasm] + NADP(+) [cytoplasm]

4343. 14-demethyllanosterol transport (reversible) (r_2136_REV)
   14-demethyllanosterol [cytoplasm] → 14-demethyllanosterol [extracellular]

4344. 14-demethyllanosterol transport (r_2136)
   14-demethyllanosterol [extracellular] → 14-demethyllanosterol [cytoplasm]

4345. r_0241No1
   8.82768e-06 prot_P53045 [cell envelope] + 14-demethyllanosterol [cytoplasm] + 3 H+ [cytoplasm] + 3 NADPH [cytoplasm] + 3 oxygen [cytoplasm] → 4beta-methylzymosterol-4alpha-carboxylic acid [cytoplasm] + 4 H2O [cytoplasm] + 3 NADP(+) [cytoplasm]

4346. r_0235No1
   2.33035e-08 prot_P53199 [cell envelope] + 4beta-methylzymosterol-4alpha-carboxylic acid [cytoplasm] + NAD [cytoplasm] → 3-dehydro-4-methylzymosterol [cytoplasm] + CO2 [cytoplasm] + H+ [cytoplasm] + NADH [cytoplasm]

4347. r_0236No1
   0.000380518 prot_Q12452 [cell envelope] + 3-dehydro-4-methylzymosterol [cytoplasm] + H+ [cytoplasm] + NADPH [cytoplasm] → 4alpha-methylzymosterol [cytoplasm] + NADP(+) [cytoplasm]

4348. r_0238No1
   2.94256e-06 prot_P53045 [cell envelope] + 4alpha-methylzymosterol [cytoplasm] + H+ [cytoplasm] + NADPH [cytoplasm] + oxygen [cytoplasm] → H2O [cytoplasm] + NADP(+) [cytoplasm] + zymosterol intermediate 1a [cytoplasm]

4349. r_0239No1
   2.94256e-06 prot_P53045 [cell envelope] + H+ [cytoplasm] + NADPH [cytoplasm] + oxygen [cytoplasm] + zymosterol intermediate 1a [cytoplasm] → 2 H2O [cytoplasm] + NADP(+) [cytoplasm] + zymosterol intermediate 1b [cytoplasm]

4350. r_0240No1
   2.94256e-06 prot_P53045 [cell envelope] + H+ [cytoplasm] + NADPH [cytoplasm] + oxygen [cytoplasm] + zymosterol intermediate 1b [cytoplasm] → H2O [cytoplasm] + NADP(+) [cytoplasm] + zymosterol intermediate 1c [cytoplasm]

4351. draw_prot_P32528
   201.83 prot_pool [cytoplasm] → prot_P32528 [endoplasmic reticulum membrane]

4352. draw_prot_P32603
   51.8088 prot_pool [cytoplasm] → prot_P32603 [lipid particle]

4353. draw_prot_P32796
   77.241 prot_pool [cytoplasm] → prot_P32796 [cell envelope]

4354. draw_prot_P32903
   4.50053 prot_pool [cytoplasm] → prot_P32903 [endoplasmic reticulum membrane]

4355. draw_prot_P33550
   50.6507 prot_pool [cytoplasm] → prot_P33550 [lipid particle]

4356. draw_prot_P35497
   38.1651 prot_pool [cytoplasm] → prot_P35497 [cell envelope]

4357. r_0323No1
   4.96919e-07 prot_P35497 [cell envelope] + D-glucitol [cytoplasm] + NAD [cytoplasm] → D-fructose [cytoplasm] + H+ [cytoplasm] + NADH [cytoplasm]

4358. r_0691No1
   4.96919e-07 prot_P35497 [cell envelope] + L-glucitol [cytoplasm] + NAD [cytoplasm] → H+ [cytoplasm] + L-sorbose [cytoplasm] + NADH [cytoplasm]

4359. L-sorbose transport (reversible) (r_1910_REV)
   L-sorbose [cytoplasm] → L-sorbose [extracellular]

4360. L-sorbose transport (r_1910)
   L-sorbose [extracellular] → L-sorbose [cytoplasm]

4361. draw_prot_P37254
   88.5432 prot_pool [cytoplasm] → prot_P37254 [lipid particle]

4362. r_0066No1
   0.000351617 prot_P37254 [lipid particle] + chorismate [cytoplasm] + L-glutamine [cytoplasm] → 4-amino-4-deoxychorismate [cytoplasm] + L-glutamate [cytoplasm]

4363. r_0067No1
   0.0100644 prot_Q03266 [lipid particle] + 4-amino-4-deoxychorismate [cytoplasm] → 4-aminobenzoate [cytoplasm] + H+ [cytoplasm] + pyruvate [cytoplasm]

4364. 4-aminobenzoate transport (r_1605)
   4-aminobenzoate [cytoplasm] → 4-aminobenzoate [extracellular]

4365. 4-aminobenzoate transport (reversible) (r_1605_REV)
   4-aminobenzoate [extracellular] → 4-aminobenzoate [cytoplasm]

4366. 4-aminobenzoate transport (r_1606)
   4-aminobenzoate [cytoplasm] → 4-aminobenzoate [mitochondrion]

4367. 4-aminobenzoate transport (reversible) (r_1606_REV)
   4-aminobenzoate [mitochondrion] → 4-aminobenzoate [cytoplasm]

4368. draw_prot_P38130
   47.4818 prot_pool [cytoplasm] → prot_P38130 [endoplasmic reticulum membrane]

4369. draw_prot_P38131
   54.5553 prot_pool [cytoplasm] → prot_P38131 [endoplasmic reticulum membrane]

4370. draw_prot_P38158
   68.1414 prot_pool [cytoplasm] → prot_P38158 [endoplasmic reticulum membrane]

4371. draw_prot_P38627
   64.5099 prot_pool [cytoplasm] → prot_P38627 [cell envelope]

4372. r_0306No2
   pmet_r_0306 [cell envelope] + 1.98413e-05 prot_P38627 [cell envelope] → ADP [cytoplasm] + CTP [cytoplasm] + 2 H+ [cytoplasm] + L-glutamate [cytoplasm] + phosphate [cytoplasm]

4373. draw_prot_P38703
   48.4539 prot_pool [cytoplasm] → prot_P38703 [cell envelope]

4374. draw_prot_P38714
   73.6933 prot_pool [cytoplasm] → prot_P38714 [endoplasmic reticulum membrane]

4375. draw_prot_P38992
   40.7337 prot_pool [cytoplasm] → prot_P38992 [cell envelope]

4376. draw_prot_P39518
   83.437 prot_pool [cytoplasm] → prot_P39518 [extracellular]

4377. draw_prot_P40009
   71.8513 prot_pool [cytoplasm] → prot_P40009 [cell envelope]

4378. r_0788No1
   3.19652e-06 prot_P40009 [cell envelope] + ADP [cytoplasm] + H2O [cytoplasm] → AMP [cytoplasm] + H+ [cytoplasm] + phosphate [cytoplasm]

4379. r_0789No1
   2.67867e-06 prot_P40009 [cell envelope] + GDP [cytoplasm] + H2O [cytoplasm] → GMP [cytoplasm] + H+ [cytoplasm] + phosphate [cytoplasm]

4380. r_0790No1
   2.98686e-06 prot_P40009 [cell envelope] + H2O [cytoplasm] + UDP [cytoplasm] → H+ [cytoplasm] + phosphate [cytoplasm] + UMP [cytoplasm]

4381. r_0793No1
   3.47657e-06 prot_P40009 [cell envelope] + H2O [cytoplasm] + IDP [cytoplasm] → H+ [cytoplasm] + IMP [cytoplasm] + phosphate [cytoplasm]

4382. r_0804No1
   3.43359e-06 prot_P40009 [cell envelope] + GTP [cytoplasm] + H2O [cytoplasm] → GDP [cytoplasm] + H+ [cytoplasm] + phosphate [cytoplasm]

4383. r_0805No1
   2.2919e-06 prot_P40009 [cell envelope] + H2O [cytoplasm] + UTP [cytoplasm] → H+ [cytoplasm] + phosphate [cytoplasm] + UDP [cytoplasm]

4384. r_0807No1
   2.63797e-06 prot_P40009 [cell envelope] + H2O [cytoplasm] + ITP [cytoplasm] → H+ [cytoplasm] + IDP [cytoplasm] + phosphate [cytoplasm]

4385. draw_prot_P40099
   24.0586 prot_pool [cytoplasm] → prot_P40099 [mitochondrion]

4386. r_0084No1
   0.000277778 prot_P40099 [mitochondrion] + 5-formyltetrahydrofolic acid [cytoplasm] + ATP [cytoplasm] → 5,10-methenyl-THF [cytoplasm] + ADP [cytoplasm] + phosphate [cytoplasm]

4387. draw_prot_P40884
   67.556 prot_pool [cytoplasm] → prot_P40884 [lipid particle]

4388. draw_prot_P40975
   4.84797 prot_pool [cytoplasm] → prot_P40975 [endoplasmic reticulum membrane]

4389. draw_prot_P47026
   55.4657 prot_pool [cytoplasm] → prot_P47026 [extracellular]

4390. draw_prot_P47180
   37.2864 prot_pool [cytoplasm] → prot_P47180 [lipid particle]

4391. r_0365No1
   4.56871e-05 prot_P47180 [lipid particle] + H2O [extracellular] + pectin [extracellular] → D-galacturonate [extracellular]

4392. draw_prot_P47190
   86.3218 prot_pool [cytoplasm] → prot_P47190 [lipid particle]

4393. draw_prot_P48016
   136.919 prot_pool [cytoplasm] → prot_P48016 [lipid particle]

4394. draw_prot_P50277
   53.7081 prot_pool [cytoplasm] → prot_P50277 [golgi]

4395. draw_prot_P52867
   84.7748 prot_pool [cytoplasm] → prot_P52867 [lipid particle]

4396. draw_prot_P53051
   68.5906 prot_pool [cytoplasm] → prot_P53051 [lipid particle]

4397. draw_prot_P53296
   61.8973 prot_pool [cytoplasm] → prot_P53296 [nucleus]

4398. r_0159No1
   pmet_r_0159 [cytoplasm] + 7.14082e-08 prot_P53296 [nucleus] → CoA [cytoplasm] + ethyl acetate [cytoplasm]

4399. acetic ester transport (r_1107)
   ethyl acetate [cytoplasm] → ethyl acetate [extracellular]

4400. r_0369No1
   0.00114784 prot_P41734 [lipid particle] + ethyl acetate [cytoplasm] + H2O [cytoplasm] → acetate [cytoplasm] + ethanol [cytoplasm] + H+ [cytoplasm]

4401. r_0162No1
   pmet_r_0162 [cytoplasm] + 7.14082e-08 prot_P53296 [nucleus] → CoA [cytoplasm] + phenethyl acetate [cytoplasm]

4402. phenethyl acetate transport (r_1243)
   phenethyl acetate [cytoplasm] → phenethyl acetate [extracellular]

4403. draw_prot_P53341
   68.0933 prot_pool [cytoplasm] → prot_P53341 [lipid particle]

4404. draw_prot_P53966
   61.7271 prot_pool [cytoplasm] → prot_P53966 [lipid particle]

4405. draw_prot_P54070
   52.1274 prot_pool [cytoplasm] → prot_P54070 [lipid particle]

4406. draw_prot_P81449
   10.8753 prot_pool [cytoplasm] → prot_P81449 [endoplasmic reticulum membrane]

4407. draw_prot_P89113
   5.95473 prot_pool [cytoplasm] → prot_P89113 [golgi]

4408. draw_prot_Q03529
   44.8809 prot_pool [cytoplasm] → prot_Q03529 [cell envelope]

4409. draw_prot_Q03557
   50.9181 prot_pool [cytoplasm] → prot_Q03557 [endoplasmic reticulum membrane]

4410. r_0199No1
   2.35405e-05 prot_Q03557 [endoplasmic reticulum membrane] + 4-guanidinobutanamide [cytoplasm] + H2O [cytoplasm] → 4-guanidinobutanoic acid [cytoplasm] + ammonium [cytoplasm]

4411. draw_prot_Q03579
   17.2065 prot_pool [cytoplasm] → prot_Q03579 [cell envelope]

4412. draw_prot_Q03764
   61.6563 prot_pool [cytoplasm] → prot_Q03764 [lipid particle]

4413. r_0368No1
   pmet_r_0368 [lipid particle] + 2.15332e-05 prot_Q03764 [lipid particle] → ADP [cytoplasm] + H+ [cytoplasm] + O-phosphoethanolamine [cytoplasm]

4414. draw_prot_Q06702
   34.642 prot_pool [cytoplasm] → prot_Q06702 [cell envelope]

4415. draw_prot_Q06703
   35.6928 prot_pool [cytoplasm] → prot_Q06703 [cell envelope]

4416. draw_prot_Q07074
   8.38395 prot_pool [cytoplasm] → prot_Q07074 [cell envelope]

4417. draw_prot_Q07471
   68.3657 prot_pool [cytoplasm] → prot_Q07471 [lipid particle]

4418. draw_prot_Q07793
   181.659 prot_pool [cytoplasm] → prot_Q07793 [lipid particle]

4419. draw_prot_Q07923
   21.2804 prot_pool [cytoplasm] → prot_Q07923 [lipid particle]

4420. draw_prot_Q08911
   41.7138 prot_pool [cytoplasm] → prot_Q08911 [lipid particle]

4421. draw_prot_Q12036
   19.9729 prot_pool [cytoplasm] → prot_Q12036 [peroxisome]

4422. r_0119No1
   9.92063e-05 prot_Q12036 [peroxisome] + CoA [mitochondrion] + H2O [mitochondrion] → adenosine 3',5'-bismonophosphate [mitochondrion] + 2 H+ [mitochondrion] + pantetheine 4'-phosphate [mitochondrion]

4423. adenosine 3',5'-bisphosphate transport (reversible) (r_1642_REV)
   adenosine 3',5'-bismonophosphate [mitochondrion] → adenosine 3',5'-bismonophosphate [cytoplasm]

4424. adenosine 3',5'-bisphosphate transport (r_1642)
   adenosine 3',5'-bismonophosphate [cytoplasm] → adenosine 3',5'-bismonophosphate [mitochondrion]

4425. PAP uniport (reversible) (r_1998_REV)
   adenosine 3',5'-bismonophosphate [cytoplasm] → adenosine 3',5'-bismonophosphate [extracellular]

4426. PAP uniport (r_1998)
   adenosine 3',5'-bismonophosphate [extracellular] → adenosine 3',5'-bismonophosphate [cytoplasm]

4427. panthetheine 4'-phosphate transport (reversible) (r_1996_REV)
   pantetheine 4'-phosphate [mitochondrion] → pantetheine 4'-phosphate [cytoplasm]

4428. panthetheine 4'-phosphate transport (r_1996)
   pantetheine 4'-phosphate [cytoplasm] → pantetheine 4'-phosphate [mitochondrion]

4429. draw_prot_Q12051
   38.6511 prot_pool [cytoplasm] → prot_Q12051 [lipid particle]

4430. r_0373No1
   0.000566893 prot_Q12051 [lipid particle] + farnesyl diphosphate [cytoplasm] + isopentenyl diphosphate [cytoplasm] → geranylgeranyl diphosphate [cytoplasm] + diphosphate [cytoplasm]

4431. draw_prot_Q12178
   17.5068 prot_pool [cytoplasm] → prot_Q12178 [cell envelope]

4432. draw_prot_Q12362
   67.035 prot_pool [cytoplasm] → prot_Q12362 [mitochondrion]

4433. r_0014No1
   1.63399e-06 prot_Q12362 [mitochondrion] + 2,5-diamino-6-(5-phosphono)ribitylamino-4(3H)-pyrimidinone [cytoplasm] + H+ [cytoplasm] + H2O [cytoplasm] → 5-amino-6-(5-phosphoribitylamino)uracil [cytoplasm] + ammonium [cytoplasm]

4434. draw_prot_Q12471
   45.317 prot_pool [cytoplasm] → prot_Q12471 [endoplasmic reticulum]

4435. r_0090No2
   pmet_r_0090 [cytoplasm] + 5.24109e-06 prot_Q12471 [endoplasmic reticulum] → ADP [cytoplasm] + beta-D-fructose 2,6-bisphosphate [cytoplasm] + H+ [cytoplasm]

4436. draw_prot_Q12494
   119.549 prot_pool [cytoplasm] → prot_Q12494 [lipid particle]

4437. draw_prot_Q12676
   47.8506 prot_pool [cytoplasm] → prot_Q12676 [lipid particle]

4438. draw_prot_Q3E7Z8
   10.6118 prot_pool [cytoplasm] → prot_Q3E7Z8 [endoplasmic reticulum membrane]

4439. draw_prot_Q8TGT0
   6.24717 prot_pool [cytoplasm] → prot_Q8TGT0 [endoplasmic reticulum membrane]

4440. r_1051No1
   pmet_r_1051 [cytoplasm] + 1.90259e-05 prot_P31688 [endoplasmic reticulum membrane] + 1.90259e-05 prot_Q00764 [endoplasmic reticulum membrane] + 1.90259e-05 prot_Q8TGT0 [endoplasmic reticulum membrane] → phosphate [cytoplasm] + trehalose [cytoplasm]

4441. draw_prot_Q99321
   21.5722 prot_pool [cytoplasm] → prot_Q99321 [lipid particle]

4442. r_0073_REVNo2
   pmet_r_0073_REV [cytoplasm] + 0.000347222 prot_Q99321 [lipid particle] → 4-diphospho-1D-myo-inositol pentakisphosphate [cytoplasm] + H2O [cytoplasm]

4443. r_0092_REVNo2
   pmet_r_0092_REV [cytoplasm] + 0.000347222 prot_Q99321 [lipid particle] → 6-diphospho-1D-myo-inositol pentakisphosphate [cytoplasm] + H2O [cytoplasm]

4444. (R)-mevalonate transport (r_1096)
   (R)-mevalonate [extracellular] → (R)-mevalonate [cytoplasm]

4445. (R)-mevalonate transport (reversible) (r_1096_REV)
   (R)-mevalonate [cytoplasm] → (R)-mevalonate [extracellular]

4446. (R,R)-butanediol transport (r_1097)
   (R,R)-2,3-butanediol [cytoplasm] → (R,R)-2,3-butanediol [extracellular]

4447. (R,R)-butanediol transport (reversible) (r_1097_REV)
   (R,R)-2,3-butanediol [extracellular] → (R,R)-2,3-butanediol [cytoplasm]

4448. 3-hexaprenyl-4,5-dihydroxybenzoate transport (r_1100)
   3-hexaprenyl-4,5-dihydroxybenzoic acid [cytoplasm] → 3-hexaprenyl-4,5-dihydroxybenzoic acid [mitochondrion]

4449. 3-hexaprenyl-4,5-dihydroxybenzoate transport (reversible) (r_1100_REV)
   3-hexaprenyl-4,5-dihydroxybenzoic acid [mitochondrion] → 3-hexaprenyl-4,5-dihydroxybenzoic acid [cytoplasm]

4450. 5-formyltetrahydrofolic acid transport (r_1103)
   5-formyltetrahydrofolic acid [extracellular] → 5-formyltetrahydrofolic acid [cytoplasm]

4451. 5-formyltetrahydrofolic acid transport (reversible) (r_1103_REV)
   5-formyltetrahydrofolic acid [cytoplasm] → 5-formyltetrahydrofolic acid [extracellular]

4452. ethanolamine transport (r_1149)
   ethanolamine [extracellular] → ethanolamine [cytoplasm]

4453. ethanolamine transport (reversible) (r_1149_REV)
   ethanolamine [cytoplasm] → ethanolamine [extracellular]

4454. arm_r_0368
   ATP [cytoplasm] + ethanolamine [cytoplasm] → pmet_r_0368 [lipid particle]

4455. r_0368No2
   pmet_r_0368 [lipid particle] + 0.000108932 prot_P20485 [cell envelope] → ADP [cytoplasm] + H+ [cytoplasm] + O-phosphoethanolamine [cytoplasm]

4456. folic acid transport (r_1164)
   folate [extracellular] → folate [cytoplasm]

4457. folic acid transport (reversible) (r_1164_REV)
   folate [cytoplasm] → folate [extracellular]

4458. isopentenyl diphosphate transport (r_1182)
   isopentenyl diphosphate [cytoplasm] → isopentenyl diphosphate [mitochondrion]

4459. isopentenyl diphosphate transport (reversible) (r_1182_REV)
   isopentenyl diphosphate [mitochondrion] → isopentenyl diphosphate [cytoplasm]

4460. r_0355No1
   0.000176694 prot_P08524 [lipid particle] + isopentenyl diphosphate [cytoplasm] + prenyl diphosphate [cytoplasm] → diphosphate [cytoplasm] + geranyl diphosphate [cytoplasm]

4461. r_0462No1
   0.000176694 prot_P08524 [lipid particle] + geranyl diphosphate [cytoplasm] + isopentenyl diphosphate [cytoplasm] → farnesyl diphosphate [cytoplasm] + diphosphate [cytoplasm]

4462. farnesyl diphosphate transport (r_1766)
   farnesyl diphosphate [cytoplasm] → farnesyl diphosphate [mitochondrion]

4463. farnesyl diphosphate transport (reversible) (r_1766_REV)
   farnesyl diphosphate [mitochondrion] → farnesyl diphosphate [cytoplasm]

4464. r_1047No1
   1.38889 prot_P18900 [cytoplasm] + isopentenyl diphosphate [mitochondrion] + pentaprenyl diphosphate [mitochondrion] → diphosphate [mitochondrion] + hexaprenyl diphosphate [mitochondrion]

4465. L-cystine transport (r_1192)
   H+ [extracellular] + L-cysteine [extracellular] → H+ [cytoplasm] + L-cysteine [cytoplasm]
   Genes: BAP2 or TAT1 or AGP1 or BAP3 or GNP1 or GAP1 or TAT2

4466. L-cystine transport (reversible) (r_1192_REV)
   H+ [cytoplasm] + L-cysteine [cytoplasm] → H+ [extracellular] + L-cysteine [extracellular]
   Genes: BAP2 or TAT1 or AGP1 or BAP3 or GNP1 or GAP1 or TAT2

4467. L-glutamine transport (r_1197)
   H+ [vacuole] + L-glutamine [cytoplasm] → H+ [cytoplasm] + L-glutamine [vacuole]
   Genes: AVT1

4468. L-glutamine transport (r_1198)
   H+ [vacuole] + L-glutamine [vacuole] → H+ [cytoplasm] + L-glutamine [cytoplasm]
   Genes: AVT3 or AVT4

4469. L-glutamine transport (r_1892)
   L-glutamine [cytoplasm] → L-glutamine [nucleus]

4470. L-glutamine transport (reversible) (r_1892_REV)
   L-glutamine [nucleus] → L-glutamine [cytoplasm]

4471. L-glutamine transport (reversible) (r_1199_REV)
   H+ [cytoplasm] + L-glutamine [cytoplasm] → H+ [extracellular] + L-glutamine [extracellular]
   Genes: AGP1 or GNP1 or GAP1 or DIP5

4472. L-glutamine transport (r_1199)
   H+ [extracellular] + L-glutamine [extracellular] → H+ [cytoplasm] + L-glutamine [cytoplasm]
   Genes: AGP1 or GNP1 or GAP1 or DIP5